Pantothenate and CoA biosynthesis in an organism or community that the file does not name
Subsystem of Peptostreptococcus_0 (cgj-tang/MAMBO_MCMC_run), a genome-scale metabolic model of an organism or community that the file does not name. It holds 8 reactions and 5 genes.
The model file names no subsystems; reactions are grouped by the subsystem or pathway that their identifiers have in BiGG, VMH, KEGG or MetaCyc, so a group may be only a fragment of its pathway.

1. ATP:pantothenate 4'-phosphotransferase (rxn12510_c0), EC 2.7.1.33
   ATP + PAN <=> ADP + 4-phosphopantothenate  (cytosol_0)
   Genes: kb|g.2613.peg.1

2. phosphopantothenate-cysteine ligase (rxn09177_c0), EC 6.3.2.5
   CTP + L-Cysteine + 4-phosphopantothenate => PPi + CMP + (R)-4'-Phosphopantothenoyl-L-cysteine  (cytosol_0)
   Genes: kb|g.2613.peg.972

3. N-[(R)-4'-Phosphopantothenoyl]-L-cysteine carboxy-lyase (rxn02341_c0), EC 4.1.1.36
   H+ + (R)-4'-Phosphopantothenoyl-L-cysteine => CO2 + Phosphopantetheine  (cytosol_0)
   Genes: (kb|g.2613.peg.972) and (kb|g.2613.peg.972)

4. ATP:pantetheine-4'-phosphate adenylyltransferase (rxn02175_c0), EC 2.7.7.3
   ATP + Phosphopantetheine <=> PPi + Dephospho-CoA  (cytosol_0)
   Genes: kb|g.2613.peg.442

5. ATP:dephospho-CoA 3'-phosphotransferase (rxn00100_c0), EC 2.7.1.24
   ATP + Dephospho-CoA => ADP + CoA  (cytosol_0)
   Genes: kb|g.2613.peg.1296

6. [Acyl-carrier-protein] 4'-pantetheine-phosphohydrolase (rxn06022_c0), EC 3.1.4.14
   Phosphopantetheine + apo-ACP => H2O + ACP  (cytosol_0)
   Genes: unknown gene

7. 4 Phosphopantothenate L cysteine ligase (rxn12512_c0), EC 6.3.2.5, 6.3.2.51
   ATP + L-Cysteine + 4-phosphopantothenate => PPi + AMP + (R)-4'-Phosphopantothenoyl-L-cysteine  (cytosol_0)
   Genes: kb|g.2613.peg.972

8. 5,10-Methylenetetrahydrofolate:3-methyl-2-oxobutanoate (rxn00912_c0), EC 2.1.2.11
   H2O + 3-Methyl-2-oxobutanoate + 5-10-Methylenetetrahydrofolate <=> Tetrahydrofolate + 2-Dehydropantoate  (cytosol_0)
   Genes: kb|g.2613.peg.1558

Genes: kb|g.2613.peg.1296, kb|g.2613.peg.972, kb|g.2613.peg.1, kb|g.2613.peg.1558, kb|g.2613.peg.442